A KEGG organism pathway
Organism: Exiguobacterium sp. AT1b (Prokaryotes > Bacteria > Bacilli > Exiguobacterium)
Genes are placed on KEGG's reference pathway by orthology. The organism may not use every step.

## Reaction sequence 1
(1) L-Glutamyl-tRNA(Glu) => (S)-4-Amino-5-oxopentanoate. L-Glutamyl-tRNA(Glu) + NADPH + H+ <=> (S)-4-Amino-5-oxopentanoate + tRNA(Glu) + NADP+ (R04109, EC 1.2.1.70). Catalysed by glutamyl-tRNA reductase: EAT1b_2642.
(2) (S)-4-Amino-5-oxopentanoate => 5-Aminolevulinate. 5-Aminolevulinate <=> (S)-4-Amino-5-oxopentanoate (R02272, EC 5.4.3.8). Catalysed by glutamate-1-semialdehyde 2,1-aminomutase: EAT1b_2420, EAT1b_2646.
(3) 5-Aminolevulinate => Porphobilinogen. 2 5-Aminolevulinate <=> Porphobilinogen + 2 H2O (R00036, EC 4.2.1.24). Catalysed by porphobilinogen synthase: EAT1b_2645.
(4) Porphobilinogen => Hydroxymethylbilane. 4 Porphobilinogen + H2O <=> Hydroxymethylbilane + 4 Ammonia (R00084, EC 2.5.1.61). Catalysed by hydroxymethylbilane synthase: EAT1b_2643.
(5) Hydroxymethylbilane => Uroporphyrinogen III. Hydroxymethylbilane <=> Uroporphyrinogen III + H2O (R03165, EC 4.2.1.75). Catalysed by uroporphyrinogen-III synthase: EAT1b_2644.
(6) Uroporphyrinogen III => Coproporphyrinogen III. Uroporphyrinogen III <=> Coproporphyrinogen III + 4 CO2 (R03197, EC 4.1.1.37). Catalysed by uroporphyrinogen decarboxylase: EAT1b_2463.
(7) Coproporphyrinogen III => Coproporphyrin III. Coproporphyrinogen III + 3 Oxygen <=> Coproporphyrin III + 3 Hydrogen peroxide (R04178, EC 1.3.3.15). Catalysed by protoporphyrinogen/coproporphyrinogen III oxidase: EAT1b_2465, EAT1b_2249.
(8) Coproporphyrin III => Fe-coproporphyrin III. Fe-coproporphyrin III + 2 H+ <=> Coproporphyrin III + Fe2+ (R11329, EC 4.99.1.9). Catalysed by protoporphyrin/coproporphyrin ferrochelatase: EAT1b_2464.
(9) Fe-coproporphyrin III => Heme. Fe-coproporphyrin III + 2 Hydrogen peroxide <=> Heme + 2 CO2 + 4 H2O (R11522, EC 1.3.98.5). Catalysed by hydrogen peroxide-dependent heme synthase: EAT1b_1445.

## Reaction sequence 2 (genes listed for only part of it)
(1) L-Glutamate => L-Glutamyl-tRNA(Glu). Reaction R05578. No gene is listed for this step.
(2) L-Glutamyl-tRNA(Glu) => (S)-4-Amino-5-oxopentanoate. Reaction R04109 (EAT1b_2642), as in step 1 of reaction sequence 1.
(3) (S)-4-Amino-5-oxopentanoate => 5-Aminolevulinate. Reaction R02272 (EAT1b_2420, EAT1b_2646), as in step 2 of reaction sequence 1.
(4) 5-Aminolevulinate => Porphobilinogen. Reaction R00036 (EAT1b_2645), as in step 3 of reaction sequence 1.
(5) Porphobilinogen => Hydroxymethylbilane. Reaction R00084 (EAT1b_2643), as in step 4 of reaction sequence 1.
(6) Hydroxymethylbilane => Uroporphyrinogen III. Reaction R03165 (EAT1b_2644), as in step 5 of reaction sequence 1.
(7) Uroporphyrinogen III => Coproporphyrinogen III. Reaction R03197 (EAT1b_2463), as in step 6 of reaction sequence 1.
(8) Coproporphyrinogen III => Protoporphyrinogen IX. Reaction R03220 or R06895. No gene is listed for this step.
(9) Protoporphyrinogen IX => Protoporphyrin. Protoporphyrinogen IX + 3 Oxygen <=> Protoporphyrin + 3 Hydrogen peroxide (R03222, EC 1.3.3.4). Catalysed by protoporphyrinogen/coproporphyrinogen III oxidase: EAT1b_2465, EAT1b_2249. Alternatively: Protoporphyrinogen IX + 3 Quinone <=> Protoporphyrin + 3 Hydroquinone (R09489, EC 1.3.5.3). Catalysed by menaquinone-dependent protoporphyrinogen oxidase: EAT1b_1942.
(10) Protoporphyrin => Heme. Protoporphyrin + Fe2+ <=> Heme + 2 H+ (R00310, EC 4.98.1.1). Catalysed by protoporphyrin/coproporphyrin ferrochelatase: EAT1b_2464.

## Further reactions
- Cob(II)yrinate a,c diamide => Adenosyl cobyrinate a,c diamide. 2 ATP + 2 Cob(II)yrinate a,c diamide + [Reduced NADPH---hemoprotein reductase] <=> 2 Triphosphate + 2 Adenosyl cobyrinate a,c diamide + [Oxidized NADPH---hemoprotein reductase] (R12184, EC 2.5.1.17). Catalysed by cob(I)alamin adenosyltransferase: EAT1b_0437.
- Fe-coproporphyrin III => Heme. Fe-coproporphyrin III + 2 S-Adenosyl-L-methionine <=> Heme + 2 CO2 + 2 5'-Deoxyadenosine + 2 L-Methionine (R12002, EC 1.3.98.6). Catalysed by AdoMet-dependent heme synthase: EAT1b_2248.
- Cob(I)yrinate a,c diamide => Adenosyl cobyrinate a,c diamide. Cob(I)yrinate a,c diamide + ATP <=> Adenosyl cobyrinate a,c diamide + Triphosphate (R05220, EC 2.5.1.17). Catalysed by cob(I)alamin adenosyltransferase: EAT1b_0437.
- Uroporphyrinogen I => Coproporphyrinogen I. Uroporphyrinogen I <=> Coproporphyrinogen I + 4 CO2 (R04972, EC 4.1.1.37). Catalysed by uroporphyrinogen decarboxylase: EAT1b_2463.
- Heme => Heme O. Heme + H2O + trans,trans-Farnesyl diphosphate <=> Heme O + Diphosphate (R07411, EC 2.5.1.141). Catalysed by heme o synthase: EAT1b_2808.
- Heme O => Heme A. Heme O + H2O + 2 Acceptor <=> Heme A + 2 Reduced acceptor (R07412, EC 1.17.99.9). Catalysed by heme a synthase: EAT1b_2807.
- Heme => 5-Oxo-delta-bilirubin + Fe2+. Heme + 5 Reduced acceptor + 4 Oxygen <=> 5-Oxo-delta-bilirubin + Fe2+ + Formaldehyde + 5 Acceptor + 4 H2O (R10468, EC 1.14.99.48). Catalysed by heme oxygenase (staphylobilin-producing): EAT1b_1853.
- Cob(I)alamin => Cobamide coenzyme. ATP + Cob(I)alamin <=> Triphosphate + Cobamide coenzyme (R01492, EC 2.5.1.17). Catalysed by cob(I)alamin adenosyltransferase: EAT1b_0437.
- Cobinamide => Adenosyl cobinamide. ATP + Cobinamide <=> Triphosphate + Adenosyl cobinamide (R07268, EC 2.5.1.17). Catalysed by cob(I)alamin adenosyltransferase: EAT1b_0437.

The pathway described above: Porphyrin metabolism - Exiguobacterium sp. AT1b
KEGG pathway eat00860
Class: Metabolism > Metabolism of cofactors and vitamins

## Modules complete in this genome
- Heme biosynthesis, bacteria, glutamyl-tRNA => coproporphyrin III => heme (M00926)
